A KEGG organism pathway
Organism: Brucella canis RM6/66 (Prokaryotes > Bacteria > Alphaproteobacteria > Brucella)
Projected from a reference pathway through KEGG orthologs, so not all of it need apply to this organism.

Reaction sequence 1 (genes listed for only part of it):
1) Acetyl-CoA => Pyruvate. Reaction R01196 or R10866. No gene is listed for this step.
2) Pyruvate => Phosphoenolpyruvate. ATP + Pyruvate + Orthophosphate <=> AMP + Phosphoenolpyruvate + Diphosphate (R00206, EC 2.7.9.1). Catalysed by pyruvate, orthophosphate dikinase: ppdK (DK60_583).
3) Phosphoenolpyruvate => Oxaloacetate. Reaction R00345. No gene is listed for this step.
* Alternative to steps 2-3: Pyruvate => Oxaloacetate. ATP + Pyruvate + HCO3- <=> ADP + Orthophosphate + Oxaloacetate (R00344, EC 6.4.1.1). Catalysed by pyruvate carboxylase: pyc (DK60_1775).
4) Oxaloacetate => (S)-Malate. (S)-Malate + NAD+ <=> Oxaloacetate + NADH + H+ (R00342, EC 1.1.1.37). Catalysed by malate dehydrogenase: mdh (DK60_1912).
5) (S)-Malate <=> Fumarate. (S)-Malate <=> Fumarate + H2O (R01082, EC 4.2.1.2). Catalysed by fumarate hydratase, class I: DK60_1013; fumarate hydratase, class II: fumC (DK60_3067).
6) Fumarate <=> Succinate. Quinone + Succinate <=> Hydroquinone + Fumarate (R02164, EC 1.3.5.1). Catalysed by succinate dehydrogenase flavoprotein subunit: sdhA (DK60_1888); succinate dehydrogenase iron-sulfur subunit: DK60_1887; succinate dehydrogenase cytochrome b subunit: sdhC (DK60_1890); succinate dehydrogenase membrane anchor subunit: sdhD (DK60_1889).
7) Succinate => Succinyl-CoA. ATP + Succinate + CoA <=> ADP + Orthophosphate + Succinyl-CoA (R00405, EC 6.2.1.5). Catalysed by succinyl-CoA synthetase alpha subunit: sucD (DK60_1910); succinyl-CoA synthetase beta subunit: sucC (DK60_1911).
8) Succinyl-CoA => 2-Oxoglutarate. Reaction R01197. No gene is listed for this step.
9) 2-Oxoglutarate => Isocitrate. Isocitrate + NADP+ <=> 2-Oxoglutarate + CO2 + NADPH + H+ (R00267, EC 1.1.1.42). Catalysed by isocitrate dehydrogenase: DK60_1244.
10) Isocitrate => cis-Aconitate. Isocitrate <=> cis-Aconitate + H2O (R01900, EC 4.2.1.3). Catalysed by aconitate hydratase A / 2-methylisocitrate dehydratase: acnA (DK60_201).
11) cis-Aconitate => Citrate. Citrate <=> cis-Aconitate + H2O (R01325, EC 4.2.1.3). Catalysed by aconitate hydratase A / 2-methylisocitrate dehydratase: acnA.
12) Citrate => (3S)-Citryl-CoA. Reaction R01322. No gene is listed for this step.
13) (3S)-Citryl-CoA => Oxaloacetate + Acetyl-CoA. Reaction R00354. No gene is listed for this step.

Further reactions:
* Acetyl-CoA => Malonyl-CoA. ATP + Acetyl-CoA + HCO3- <=> ADP + Orthophosphate + Malonyl-CoA (R00742, EC 6.4.1.2). Catalysed by acetyl-CoA carboxylase, biotin carboxylase subunit: accC (DK60_963); acetyl-CoA carboxylase carboxyl transferase subunit alpha: accA (DK60_2006); acetyl-CoA carboxylase carboxyl transferase subunit beta: accD (DK60_38); acetyl-CoA carboxylase biotin carboxyl carrier protein: accB (DK60_964).
* (S)-Methylmalonyl-CoA => (R)-Methylmalonyl-CoA. (R)-Methylmalonyl-CoA <=> (S)-Methylmalonyl-CoA (R02765, EC 5.1.99.1). Catalysed by methylmalonyl-CoA/ethylmalonyl-CoA epimerase: mce (DK60_882).
* (R)-Methylmalonyl-CoA <=> Succinyl-CoA (R00833, EC 5.4.99.2). Catalysed by methylmalonyl-CoA mutase: DK60_1236.
* 3-Methylfumaryl-CoA => (3S)-Citramalyl-CoA. 3-Methylfumaryl-CoA + H2O <=> (3S)-Citramalyl-CoA (R09282, EC 4.2.1.153). Catalysed by 3-methylfumaryl-CoA hydratase: DK60_3043.
* Acetoacetyl-CoA => Acetyl-CoA. 2 Acetyl-CoA <=> CoA + Acetoacetyl-CoA (R00238, EC 2.3.1.9). Catalysed by acetyl-CoA C-acetyltransferase: DK60_2175, DK60_2489, phbA (DK60_1767).
* 10-Formyltetrahydrofolate => 5,10-Methenyltetrahydrofolate. 5,10-Methenyltetrahydrofolate + H2O <=> 10-Formyltetrahydrofolate + H+ (R01655, EC 3.5.4.9). Catalysed by methylenetetrahydrofolate dehydrogenase (NADP+) / methenyltetrahydrofolate cyclohydrolase: DK60_2475.
* 5,10-Methenyltetrahydrofolate => 5,10-Methylenetetrahydrofolate. 5,10-Methylenetetrahydrofolate + NADP+ <=> 5,10-Methenyltetrahydrofolate + NADPH (R01220, EC 1.5.1.5). Catalysed by methylenetetrahydrofolate dehydrogenase (NADP+) / methenyltetrahydrofolate cyclohydrolase: DK60_2475.
* 5,10-Methylenetetrahydrofolate => 5-Methyltetrahydrofolate. 5-Methyltetrahydrofolate + NAD+ <=> 5,10-Methylenetetrahydrofolate + NADH + H+ (R07168, EC 1.5.1.54). Catalysed by methylenetetrahydrofolate reductase (NADH): metF (DK60_1479).
* Acetyl phosphate <=> Acetate. ATP + Acetate <=> ADP + Acetyl phosphate (R00315, EC 2.7.2.1). Catalysed by acetate kinase: ackA (DK60_2111).
* Acetate => Acetyl-CoA. ATP + Acetate + CoA <=> AMP + Diphosphate + Acetyl-CoA (R00235, EC 6.2.1.1). Catalysed by acetyl-CoA synthetase: DK60_2177, acs (DK60_1802).

The pathway described above: Carbon fixation pathways in prokaryotes - Brucella canis RM6/66
KEGG pathway bcar00720
Class: Metabolism > Energy metabolism

Carbon fixation is an important pathway for autotrophs living in various environments. Plants and cyanobacteria fix CO2 as organic compounds using solar energy mainly by the reductive pentose phosphate cycle (also called Calvin cycle, Calvin-Benson cycle, or Calvin-Benson-Bassham cycle). There are, at least, five additional carbon fixation pathways known to exist in autotrophic bacteria and archaea, which differ in reducing compounds, energy source, and oxygen sensitivity of enzymes. (i) The reductive citric acid cycle (Arnon-Buchanan cycle) is found in microaerophiles and anaerobes, such as green sulfur bacteria. In one complete turn of this cycle, four molecules of CO2 are fixed by the enzymes that are sensitive to oxygen, resulting in the production of one molecule of oxaloacetate, which is itself an intermediate of the cycle. (ii) The reductive acetyl-CoA pathway (Wood-Ljungdahl pathway) is found in strictly anaerobic bacteria and archaea (Proteobacteria, Planctomycetes, Spirochaetes, and Euryarchaeota), some of which are methane-forming. A bifunctional enzyme, carbon monoxide dehydrogenase/acetyl-CoA synthase, catalyzes the reactions from CO2 to CO and from CO2 to a methyl group, and then to generate acetyl-CoA. (iii) The 3-hydroxypropionate bicycle is found in some green non-sulphur bacteria of the family Chloroflexaceae. In one complete turn of this bicycle, three molecules of bicarbonate are converted into one molecule of pyruvate. In addition, this bicycle provides the secondary benefit of useful intermediates for biosynthesis: acetyl-CoA, glyoxylate, and succinyl-CoA. (iv) The hydroxypropionate-hydroxybutyrate cycle is found in aerobic Crenarchaeota, Acidianus, Metallosphaera, and Sulfolobales. Some of the intermediates and the carboxylation reactions are the same as in the 3-hydroxypropionate bicycle. One complete turn of this cycle generates two molecules of acetyl-CoA, one of which is reutilized in the the cycle and the other is removed for cell material biosynthesis. (v) The dicarboxylate-hydroxybutyrate cycle was named after its intermediates: succinate (a kind of dicarboxylate) and hydroxybutyrate. This cycle has been found only in Ignicoccus hospitals, a strictly anaerobic hyperthermophilic archaea. Recent genome study suggests that this cycle may exist in Desulfurococcales (to which Ignicoccus belongs) and Thermoproteales (a taxon close to the origin of archaea). The first half of the cycle, from acetyl-CoA to succinate-CoA, corresponds to the reductive citric acid cycle and the latter half of the cycle, from succinate-CoA to two molecules of acetyl-CoA, corresponds to the hydroxypropionate-hydroxybutyrate cycle.
